AGORA2 Escherichia coli KTE67: Zeatin biosynthesis
Organism: Escherichia coli KTE67
3 reactions and 4 genes.

1. 2-Isopentenyl-diphosphate:ATP delta2-isopentenyltransferase (2IPDPIPT)
   ATP + Dimethylallyl diphosphate + H+ ⇌ Isopentenyladenosine-5-triphosphate + Diphosphate  (cytosol)
   Genes: WP_000764731.1 or A1U7_RS02140

2. O-Acetyl-L-serine acetate-lyase (adding N6-substituted adenine) (ASAL)
   O-Acetyl-L-serine + trans-Zeatin ⇌ Acetate + H+ + Lupinate  (cytosol)
   Genes: WP_001109213.1 or WP_001192278.1

3. 2-Isopentenyl-diphosphate:ADP delta2-isopentenyltransferase (IPDPIPT)
   ADP + Dimethylallyl diphosphate + H+ ⇌ Isopnetenyladenosine-5-diphosphate + Diphosphate  (cytosol)
   Genes: A1U7_RS02140 or WP_000764731.1

Genes: WP_000764731.1, A1U7_RS02140, WP_001109213.1, WP_001192278.1